Integrated stress response (ISR) signaling pathway - Chlamydia pneumoniae LPCoLN
KEGG pathway clp04156
Organism: Chlamydia pneumoniae LPCoLN (Prokaryotes > Bacteria > Chlamydiota > Chlamydia)
Derived from the reference map by orthology, which does not show that the pathway is active here.
Only part of this genome's gene assignments is listed here.
Class: Cellular Processes > Cell growth and death

Genes:
  dnaK (CPK_ORF01019): molecular chaperone DnaK [K04043]
  CPK_ORF00183: putative chaperonin GroL [K04077; EC 5.6.1.7]
  groL (CPK_ORF00646): chaperonin GroL [K04077; EC 5.6.1.7]
